A KEGG organism pathway
Organism: Polynucleobacter necessarius (Prokaryotes > Bacteria > Betaproteobacteria > Polynucleobacter)
Derived from the reference map by orthology, which does not show that the pathway is active here.
Only part of this genome's gene assignments is listed here. (part 1 of 2)

[Reaction sequence 1]
1) Pyruvate <=> (S)-2-Acetolactate. (S)-2-Acetolactate + CO2 <=> 2 Pyruvate (R00226, EC 2.2.1.6). Catalysed by acetolactate synthase I/II/III large subunit: Pnec_0337, Pnec_0810; acetolactate synthase I/III small subunit: Pnec_0811.
2) (S)-2-Acetolactate <=> 3-Hydroxy-3-methyl-2-oxobutanoic acid (R05071, EC 1.1.1.86). Catalysed by ketol-acid reductoisomerase: Pnec_0812.
3) 3-Hydroxy-3-methyl-2-oxobutanoic acid <=> (R)-2,3-Dihydroxy-3-methylbutanoate. (R)-2,3-Dihydroxy-3-methylbutanoate + NADP+ <=> 3-Hydroxy-3-methyl-2-oxobutanoic acid + NADPH + H+ (R04440, EC 1.1.1.86). Catalysed by ketol-acid reductoisomerase: Pnec_0812.
- Alternative to steps 2-3: (S)-2-Acetolactate => (R)-2,3-Dihydroxy-3-methylbutanoate. (R)-2,3-Dihydroxy-3-methylbutanoate + NADP+ <=> (S)-2-Acetolactate + NADPH + H+ (R04439, EC 1.1.1.86). Catalysed by ketol-acid reductoisomerase: Pnec_0812.
4) (R)-2,3-Dihydroxy-3-methylbutanoate <=> 3-Methyl-2-oxobutanoic acid. (R)-2,3-Dihydroxy-3-methylbutanoate <=> 3-Methyl-2-oxobutanoic acid + H2O (R04441, EC 4.2.1.9). Catalysed by dihydroxy-acid dehydratase: Pnec_1170.
5) 3-Methyl-2-oxobutanoic acid <=> L-Valine. L-Valine + 2-Oxoglutarate <=> 3-Methyl-2-oxobutanoic acid + L-Glutamate (R01214, EC 2.6.1.42). Catalysed by branched-chain amino acid aminotransferase: Pnec_1533.
6) New starting compound: 2-Oxobutanoate <=> (S)-2-Aceto-2-hydroxybutanoate. Pyruvate + 2-Oxobutanoate <=> (S)-2-Aceto-2-hydroxybutanoate + CO2 (R08648, EC 2.2.1.6). Catalysed by acetolactate synthase I/II/III large subunit: Pnec_0337, Pnec_0810; acetolactate synthase I/III small subunit: Pnec_0811.
7) (S)-2-Aceto-2-hydroxybutanoate <=> (R)-3-Hydroxy-3-methyl-2-oxopentanoate (R05069, EC 1.1.1.86). Catalysed by ketol-acid reductoisomerase: Pnec_0812.
8) (R)-3-Hydroxy-3-methyl-2-oxopentanoate <=> (R)-2,3-Dihydroxy-3-methylpentanoate. (R)-2,3-Dihydroxy-3-methylpentanoate + NADP+ <=> (R)-3-Hydroxy-3-methyl-2-oxopentanoate + NADPH + H+ (R05068, EC 1.1.1.86). Catalysed by ketol-acid reductoisomerase: Pnec_0812.
9) (R)-2,3-Dihydroxy-3-methylpentanoate <=> (S)-3-Methyl-2-oxopentanoic acid. (R)-2,3-Dihydroxy-3-methylpentanoate <=> (S)-3-Methyl-2-oxopentanoic acid + H2O (R05070, EC 4.2.1.9). Catalysed by dihydroxy-acid dehydratase: Pnec_1170.
10) (S)-3-Methyl-2-oxopentanoic acid <=> L-Isoleucine. L-Isoleucine + 2-Oxoglutarate <=> (S)-3-Methyl-2-oxopentanoic acid + L-Glutamate (R02199, EC 2.6.1.42). Catalysed by branched-chain amino acid aminotransferase: Pnec_1533.

[Reaction sequence 2]
1) 5-Phospho-alpha-D-ribose 1-diphosphate <=> 1-(5-Phospho-D-ribosyl)-ATP. 1-(5-Phospho-D-ribosyl)-ATP + Diphosphate <=> ATP + 5-Phospho-alpha-D-ribose 1-diphosphate (R01071, EC 2.4.2.17). Catalysed by ATP phosphoribosyltransferase: Pnec_0105; ATP phosphoribosyltransferase regulatory subunit: Pnec_0675.
2) 1-(5-Phospho-D-ribosyl)-ATP <=> Phosphoribosyl-AMP. 1-(5-Phospho-D-ribosyl)-ATP + H2O <=> Phosphoribosyl-AMP + Diphosphate (R04035, EC 3.6.1.31). Catalysed by phosphoribosyl-ATP pyrophosphohydrolase: Pnec_0113.
3) Phosphoribosyl-AMP <=> 5-(5-Phospho-D-ribosylaminoformimino)-1-(5-phosphoribosyl)-imidazole-4-carboxamide. Phosphoribosyl-AMP + H2O <=> 5-(5-Phospho-D-ribosylaminoformimino)-1-(5-phosphoribosyl)-imidazole-4-carboxamide (R04037, EC 3.5.4.19). Catalysed by phosphoribosyl-AMP cyclohydrolase: Pnec_0112.
4) 5-(5-Phospho-D-ribosylaminoformimino)-1-(5-phosphoribosyl)-imidazole-4-carboxamide <=> N-(5'-Phospho-D-1'-ribulosylformimino)-5-amino-1-(5''-phospho-D-ribosyl)-4-imidazolecarboxamide (R04640, EC 5.3.1.16). Catalysed by phosphoribosylformimino-5-aminoimidazole carboxamide ribotide isomerase: Pnec_0110.
5) N-(5'-Phospho-D-1'-ribulosylformimino)-5-amino-1-(5''-phospho-D-ribosyl)-4-imidazolecarboxamide <=> D-erythro-1-(Imidazol-4-yl)glycerol 3-phosphate. N-(5'-Phospho-D-1'-ribulosylformimino)-5-amino-1-(5''-phospho-D-ribosyl)-4-imidazolecarboxamide + L-Glutamine <=> D-erythro-1-(Imidazol-4-yl)glycerol 3-phosphate + 1-(5'-Phosphoribosyl)-5-amino-4-imidazolecarboxamide + L-Glutamate (R04558, EC 4.3.2.10). Catalysed by imidazole glycerol-phosphate synthase subunit HisF: Pnec_0111; imidazole glycerol-phosphate synthase subunit HisH: Pnec_0109.
6) D-erythro-1-(Imidazol-4-yl)glycerol 3-phosphate <=> 3-(Imidazol-4-yl)-2-oxopropyl phosphate. D-erythro-1-(Imidazol-4-yl)glycerol 3-phosphate <=> 3-(Imidazol-4-yl)-2-oxopropyl phosphate + H2O (R03457, EC 4.2.1.19). Catalysed by imidazoleglycerol-phosphate dehydratase: Pnec_0108.
7) 3-(Imidazol-4-yl)-2-oxopropyl phosphate <=> L-Histidinol phosphate. L-Histidinol phosphate + 2-Oxoglutarate <=> 3-(Imidazol-4-yl)-2-oxopropyl phosphate + L-Glutamate (R03243, EC 2.6.1.9). Catalysed by histidinol-phosphate aminotransferase: Pnec_1312.
8) L-Histidinol phosphate <=> L-Histidinol. L-Histidinol phosphate + H2O <=> L-Histidinol + Orthophosphate (R03013, EC 3.1.3.15). Catalysed by histidinol-phosphatase: Pnec_1479.
9) L-Histidinol <=> L-Histidinal. L-Histidinol + NAD+ <=> L-Histidinal + NADH + H+ (R03012, EC 1.1.1.23). Catalysed by histidinol dehydrogenase: Pnec_0106.
10) L-Histidinal <=> L-Histidine. L-Histidinal + H2O + NAD+ <=> L-Histidine + NADH + H+ (R01163, EC 1.1.1.23). Catalysed by histidinol dehydrogenase: Pnec_0106.

[Reaction sequence 3]
1) L-Glutamate <=> L-Glutamyl-tRNA(Glu). tRNA(Glu) + L-Glutamate + ATP <=> L-Glutamyl-tRNA(Glu) + Diphosphate + AMP (R05578, EC 6.1.1.17). Catalysed by glutamyl-tRNA synthetase: Pnec_0894.
2) L-Glutamyl-tRNA(Glu) <=> (S)-4-Amino-5-oxopentanoate. L-Glutamyl-tRNA(Glu) + NADPH + H+ <=> (S)-4-Amino-5-oxopentanoate + tRNA(Glu) + NADP+ (R04109, EC 1.2.1.70). Catalysed by glutamyl-tRNA reductase: Pnec_0149.
3) (S)-4-Amino-5-oxopentanoate <=> 5-Aminolevulinate. 5-Aminolevulinate <=> (S)-4-Amino-5-oxopentanoate (R02272, EC 5.4.3.8). Catalysed by glutamate-1-semialdehyde 2,1-aminomutase: Pnec_0261.
4) 5-Aminolevulinate <=> Porphobilinogen. 2 5-Aminolevulinate <=> Porphobilinogen + 2 H2O (R00036, EC 4.2.1.24). Catalysed by porphobilinogen synthase: Pnec_0080.
5) Porphobilinogen <=> Hydroxymethylbilane. 4 Porphobilinogen + H2O <=> Hydroxymethylbilane + 4 Ammonia (R00084, EC 2.5.1.61). Catalysed by hydroxymethylbilane synthase: Pnec_1200.
6) Hydroxymethylbilane <=> Uroporphyrinogen III. Hydroxymethylbilane <=> Uroporphyrinogen III + H2O (R03165, EC 4.2.1.75). Catalysed by uroporphyrinogen-III synthase: Pnec_1199.
7) Uroporphyrinogen III <=> Coproporphyrinogen III. Uroporphyrinogen III <=> Coproporphyrinogen III + 4 CO2 (R03197, EC 4.1.1.37). Catalysed by uroporphyrinogen decarboxylase: Pnec_0024.
8) Coproporphyrinogen III <=> Protoporphyrinogen IX. Coproporphyrinogen III + Oxygen <=> Protoporphyrinogen IX + 2 CO2 + 2 H2O (R03220, EC 1.3.3.3). Catalysed by coproporphyrinogen III oxidase: Pnec_1239. Alternatively: Coproporphyrinogen III + 2 S-Adenosyl-L-methionine <=> Protoporphyrinogen IX + 2 CO2 + 2 L-Methionine + 2 5'-Deoxyadenosine (R06895, EC 1.3.98.3). Catalysed by oxygen-independent coproporphyrinogen III oxidase: Pnec_1129.
9) Protoporphyrinogen IX => Protoporphyrin. Protoporphyrinogen IX + 3 Acceptor <=> Protoporphyrin + 3 Reduced acceptor (R12605, EC 1.3.99.-). Catalysed by protoporphyrinogen IX oxidase: Pnec_0258.
10) Protoporphyrin <=> Heme. Protoporphyrin + Fe2+ <=> Heme + 2 H+ (R00310, EC 4.98.1.1). Catalysed by protoporphyrin/coproporphyrin ferrochelatase: Pnec_1486.

[Reaction sequence 4]
1) Phosphoenolpyruvate + D-Erythrose 4-phosphate <=> 2-Dehydro-3-deoxy-D-arabino-heptonate 7-phosphate. Phosphoenolpyruvate + D-Erythrose 4-phosphate + H2O <=> 2-Dehydro-3-deoxy-D-arabino-heptonate 7-phosphate + Orthophosphate (R01826, EC 2.5.1.54). Catalysed by 3-deoxy-7-phosphoheptulonate synthase: Pnec_1497.
2) 2-Dehydro-3-deoxy-D-arabino-heptonate 7-phosphate <=> 3-Dehydroquinate. 2-Dehydro-3-deoxy-D-arabino-heptonate 7-phosphate <=> 3-Dehydroquinate + Orthophosphate (R03083, EC 4.2.3.4). Catalysed by 3-dehydroquinate synthase: Pnec_0085, Pnec_0335.
3) 3-Dehydroquinate <=> 3-Dehydroshikimate. 3-Dehydroquinate <=> 3-Dehydroshikimate + H2O (R03084, EC 4.2.1.10). Catalysed by 3-dehydroquinate dehydratase II: Pnec_0231.
4) 3-Dehydroshikimate <=> Shikimate. Shikimate + NADP+ <=> 3-Dehydroshikimate + NADPH + H+ (R02413, EC 1.1.1.25). Catalysed by shikimate dehydrogenase: Pnec_0238.
5) Shikimate <=> Shikimate 3-phosphate. ATP + Shikimate <=> ADP + Shikimate 3-phosphate (R02412, EC 2.7.1.71). Catalysed by shikimate kinase: Pnec_0086.
6) Shikimate 3-phosphate <=> 5-O-(1-Carboxyvinyl)-3-phosphoshikimate. Phosphoenolpyruvate + Shikimate 3-phosphate <=> Orthophosphate + 5-O-(1-Carboxyvinyl)-3-phosphoshikimate (R03460, EC 2.5.1.19). Catalysed by 3-phosphoshikimate 1-carboxyvinyltransferase: Pnec_1310.
7) 5-O-(1-Carboxyvinyl)-3-phosphoshikimate <=> Chorismate. 5-O-(1-Carboxyvinyl)-3-phosphoshikimate <=> Chorismate + Orthophosphate (R01714, EC 4.2.3.5). Catalysed by chorismate synthase: Pnec_0871.

[Reaction sequence 5]
1) Chorismate <=> Anthranilate. Chorismate + Ammonia <=> Anthranilate + Pyruvate + H2O (R00985, EC 4.1.3.27). Catalysed by anthranilate synthase component I: Pnec_0162; anthranilate synthase component II: Pnec_0161. Alternatively: Chorismate + L-Glutamine <=> Anthranilate + Pyruvate + L-Glutamate (R00986, EC 4.1.3.27). Catalysed by anthranilate synthase component I: Pnec_0162; anthranilate synthase component II: Pnec_0161.
2) Anthranilate <=> N-(5-Phospho-D-ribosyl)anthranilate. N-(5-Phospho-D-ribosyl)anthranilate + Diphosphate <=> Anthranilate + 5-Phospho-alpha-D-ribose 1-diphosphate (R01073, EC 2.4.2.18). Catalysed by anthranilate phosphoribosyltransferase: Pnec_0160.
3) N-(5-Phospho-D-ribosyl)anthranilate <=> 1-(2-Carboxyphenylamino)-1-deoxy-D-ribulose 5-phosphate (R03509, EC 5.3.1.24). Catalysed by phosphoribosylanthranilate isomerase: Pnec_1050.
4) 1-(2-Carboxyphenylamino)-1-deoxy-D-ribulose 5-phosphate <=> Indoleglycerol phosphate. 1-(2-Carboxyphenylamino)-1-deoxy-D-ribulose 5-phosphate <=> Indoleglycerol phosphate + CO2 + H2O (R03508, EC 4.1.1.48). Catalysed by indole-3-glycerol phosphate synthase: Pnec_0159.
5) Indoleglycerol phosphate <=> L-Tryptophan. L-Serine + Indoleglycerol phosphate <=> L-Tryptophan + D-Glyceraldehyde 3-phosphate + H2O (R02722, EC 4.2.1.20). Catalysed by tryptophan synthase alpha chain: Pnec_1048; tryptophan synthase beta chain: Pnec_1049.

[Reaction sequence 6]
1) L-Aspartate <=> 4-Phospho-L-aspartate. ATP + L-Aspartate <=> ADP + 4-Phospho-L-aspartate (R00480, EC 2.7.2.4). Catalysed by aspartate kinase: Pnec_0976.
2) 4-Phospho-L-aspartate <=> L-Aspartate 4-semialdehyde. L-Aspartate 4-semialdehyde + Orthophosphate + NADP+ <=> 4-Phospho-L-aspartate + NADPH + H+ (R02291, EC 1.2.1.11). Catalysed by aspartate-semialdehyde dehydrogenase: Pnec_1053.
3) L-Aspartate 4-semialdehyde <=> L-Homoserine. L-Homoserine + NAD+ <=> L-Aspartate 4-semialdehyde + NADH + H+ (R01773, EC 1.1.1.3). Catalysed by homoserine dehydrogenase: Pnec_0445. Alternatively: L-Homoserine + NADP+ <=> L-Aspartate 4-semialdehyde + NADPH + H+ (R01775, EC 1.1.1.3). Catalysed by homoserine dehydrogenase: Pnec_0445.
4) L-Homoserine <=> O-Phospho-L-homoserine. ATP + L-Homoserine <=> ADP + O-Phospho-L-homoserine (R01771, EC 2.7.1.39). Catalysed by homoserine kinase type II: Pnec_1431.
5) O-Phospho-L-homoserine <=> L-Threonine. O-Phospho-L-homoserine + H2O <=> L-Threonine + Orthophosphate (R01466, EC 4.2.3.1). Catalysed by threonine synthase: Pnec_0446.

[Reaction sequence 7]
1) 3-Methyl-2-oxobutanoic acid + Acetyl-CoA <=> alpha-Isopropylmalate. alpha-Isopropylmalate + CoA <=> Acetyl-CoA + 3-Methyl-2-oxobutanoic acid + H2O (R01213, EC 2.3.3.13). Catalysed by 2-isopropylmalate synthase: Pnec_0815.
2) alpha-Isopropylmalate <=> (2R,3S)-3-Isopropylmalate. alpha-Isopropylmalate <=> 2-Isopropylmaleate + H2O (R03968, EC 4.2.1.33). Catalysed by 3-isopropylmalate/(R)-2-methylmalate dehydratase large subunit: Pnec_1057; 3-isopropylmalate/(R)-2-methylmalate dehydratase small subunit: Pnec_1055. Then: (2R,3S)-3-Isopropylmalate <=> 2-Isopropylmaleate + H2O (R04001, EC 4.2.1.33). Catalysed by 3-isopropylmalate/(R)-2-methylmalate dehydratase large subunit: Pnec_1057; 3-isopropylmalate/(R)-2-methylmalate dehydratase small subunit: Pnec_1055.
3) (2R,3S)-3-Isopropylmalate => 4-Methyl-2-oxopentanoate. (2R,3S)-3-Isopropylmalate + NAD+ <=> (2S)-2-Isopropyl-3-oxosuccinate + NADH + H+ (R04426, EC 1.1.1.85). Catalysed by 3-isopropylmalate dehydrogenase: Pnec_1054. Then: 4-Methyl-2-oxopentanoate + CO2 <=> (2S)-2-Isopropyl-3-oxosuccinate (R01652). Non-enzymatic.

[Reaction sequence 8]
1) D-Glucose 1-phosphate <=> dTDP-glucose. dTTP + D-Glucose 1-phosphate <=> Diphosphate + dTDP-glucose (R02328, EC 2.7.7.24). Catalysed by glucose-1-phosphate thymidylyltransferase: Pnec_0279.
2) dTDP-glucose <=> dTDP-4-oxo-6-deoxy-D-glucose. dTDP-glucose <=> dTDP-4-oxo-6-deoxy-D-glucose + H2O (R06513, EC 4.2.1.46). Catalysed by dTDP-glucose 4,6-dehydratase: Pnec_0277.
3) dTDP-4-oxo-6-deoxy-D-glucose <=> dTDP-4-dehydro-beta-L-rhamnose (R06514, EC 5.1.3.13). Catalysed by dTDP-4-dehydrorhamnose 3,5-epimerase: Pnec_0280.
4) dTDP-4-dehydro-beta-L-rhamnose <=> dTDP-L-rhamnose. dTDP-L-rhamnose + NADP+ <=> dTDP-4-dehydro-beta-L-rhamnose + NADPH + H+ (R02777, EC 1.1.1.133). Catalysed by dTDP-4-dehydrorhamnose reductase: Pnec_0278.

[Reaction sequence 9]
1) Chorismate <=> Prephenate (R01715, EC 5.4.99.5). Catalysed by chorismate mutase / prephenate dehydratase: Pnec_1313.
2) Prephenate <=> Phenylpyruvate. Prephenate <=> Phenylpyruvate + H2O + CO2 (R01373, EC 4.2.1.51). Catalysed by chorismate mutase / prephenate dehydratase: Pnec_1313.
3) Phenylpyruvate <=> L-Phenylalanine. L-Phenylalanine + 2-Oxoglutarate <=> Phenylpyruvate + L-Glutamate (R00694, EC 2.6.1.57, 2.6.1.9). Catalysed by histidinol-phosphate aminotransferase: Pnec_1312; aromatic-amino-acid transaminase: Pnec_0466.

[Reaction sequence 10 (genes listed for only part of it)]
1) Chorismate <=> 4-Hydroxybenzoate. 4-Hydroxybenzoate + Pyruvate <=> Chorismate (R01302, EC 4.1.3.40). Catalysed by chorismate lyase: Pnec_1198.
2) 4-Hydroxybenzoate + all-trans-Polyprenyl diphosphate <=> 4-Hydroxy-3-polyprenylbenzoate. all-trans-Polyprenyl diphosphate + 4-Hydroxybenzoate <=> 4-Hydroxy-3-polyprenylbenzoate + Diphosphate (R05000, EC 2.5.1.39). Catalysed by 4-hydroxybenzoate polyprenyltransferase: Pnec_1503.
3) 4-Hydroxy-3-polyprenylbenzoate <=> 2-Polyprenylphenol. Reaction R04985.
4) 2-Polyprenylphenol <=> 2-Polyprenyl-6-hydroxyphenol. 2-Polyprenylphenol + NADPH + H+ + Oxygen <=> 2-Polyprenyl-6-hydroxyphenol + NADP+ + H2O (R08768, EC 1.14.13.240). Catalysed by 2-polyprenylphenol 6-hydroxylase: Pnec_0154.
5) 2-Polyprenyl-6-hydroxyphenol <=> 2-Polyprenyl-6-methoxyphenol. 2-Polyprenyl-6-hydroxyphenol + S-Adenosyl-L-methionine <=> 2-Polyprenyl-6-methoxyphenol + S-Adenosyl-L-homocysteine (R08769, EC 2.1.1.222). Catalysed by 2-polyprenyl-6-hydroxyphenyl methylase / 3-demethylubiquinone-9 3-methyltransferase: Pnec_1317.
6) 2-Polyprenyl-6-methoxyphenol <=> 2-Methoxy-6-all-trans-polyprenyl-1,4-benzoquinol. 2-Polyprenyl-6-methoxyphenol + Oxygen <=> 2-Methoxy-6-all-trans-polyprenyl-1,4-benzoquinol + H2O (R12658, EC 1.14.13.-). Catalysed by 2-octaprenyl-6-methoxyphenol hydroxylase: Pnec_1578.
7) 2-Methoxy-6-all-trans-polyprenyl-1,4-benzoquinol <=> 5-Methoxy-2-methyl-3-(all-trans-polyprenyl)benzene-1,4-diol. S-Adenosyl-L-methionine + 2-Methoxy-6-all-trans-polyprenyl-1,4-benzoquinol <=> S-Adenosyl-L-homocysteine + 5-Methoxy-2-methyl-3-(all-trans-polyprenyl)benzene-1,4-diol (R09737, EC 2.1.1.201). Catalysed by demethylmenaquinone methyltransferase / 2-methoxy-6-polyprenyl-1,4-benzoquinol methylase: Pnec_1602.
8) 5-Methoxy-2-methyl-3-(all-trans-polyprenyl)benzene-1,4-diol <=> 3-Demethylubiquinol. 5-Methoxy-2-methyl-3-(all-trans-polyprenyl)benzene-1,4-diol + Reduced acceptor + Oxygen <=> 3-Demethylubiquinol + Acceptor + H2O (R12067, EC 1.14.99.60). Catalysed by 3-demethoxyubiquinol 3-hydroxylase: Pnec_0171.
9) 3-Demethylubiquinol <=> Ubiquinol. S-Adenosyl-L-methionine + 3-Demethylubiquinol <=> S-Adenosyl-L-homocysteine + Ubiquinol (R12657, EC 2.1.1.64). Catalysed by 2-polyprenyl-6-hydroxyphenyl methylase / 3-demethylubiquinone-9 3-methyltransferase: Pnec_1317.

[Reaction sequence 11 (genes listed for only part of it)]
1) D-Glyceraldehyde 3-phosphate + Pyruvate <=> 1-Deoxy-D-xylulose 5-phosphate. Pyruvate + D-Glyceraldehyde 3-phosphate <=> 1-Deoxy-D-xylulose 5-phosphate + CO2 (R05636, EC 2.2.1.7). Catalysed by 1-deoxy-D-xylulose-5-phosphate synthase: Pnec_1422.
2) 1-Deoxy-D-xylulose 5-phosphate <=> 2-C-Methyl-D-erythritol 4-phosphate. 2-C-Methyl-D-erythritol 4-phosphate + NADP+ <=> 1-Deoxy-D-xylulose 5-phosphate + NADPH + H+ (R05688, EC 1.1.1.267). Catalysed by 1-deoxy-D-xylulose-5-phosphate reductoisomerase: Pnec_0513.
3) 2-C-Methyl-D-erythritol 4-phosphate <=> 4-(Cytidine 5'-diphospho)-2-C-methyl-D-erythritol. 2-C-Methyl-D-erythritol 4-phosphate + CTP <=> 4-(Cytidine 5'-diphospho)-2-C-methyl-D-erythritol + Diphosphate (R05633, EC 2.7.7.60). Catalysed by 2-C-methyl-D-erythritol 4-phosphate cytidylyltransferase: Pnec_0911.
4) 4-(Cytidine 5'-diphospho)-2-C-methyl-D-erythritol <=> 2-Phospho-4-(cytidine 5'-diphospho)-2-C-methyl-D-erythritol. 4-(Cytidine 5'-diphospho)-2-C-methyl-D-erythritol + ATP <=> 2-Phospho-4-(cytidine 5'-diphospho)-2-C-methyl-D-erythritol + ADP (R05634, EC 2.7.1.148). Catalysed by 4-diphosphocytidyl-2-C-methyl-D-erythritol kinase: Pnec_1624.
5) 2-Phospho-4-(cytidine 5'-diphospho)-2-C-methyl-D-erythritol <=> 2-C-Methyl-D-erythritol 2,4-cyclodiphosphate. 2-Phospho-4-(cytidine 5'-diphospho)-2-C-methyl-D-erythritol <=> 2-C-Methyl-D-erythritol 2,4-cyclodiphosphate + CMP (R05637, EC 4.6.1.12). Catalysed by 2-C-methyl-D-erythritol 2,4-cyclodiphosphate synthase: Pnec_0910.
6) 2-C-Methyl-D-erythritol 2,4-cyclodiphosphate <=> 1-Hydroxy-2-methyl-2-butenyl 4-diphosphate. 2-C-Methyl-D-erythritol 2,4-cyclodiphosphate + 2 Reduced ferredoxin <=> 1-Hydroxy-2-methyl-2-butenyl 4-diphosphate + H2O + 2 Oxidized ferredoxin (R08689, EC 1.17.7.1). Catalysed by (E)-4-hydroxy-3-methylbut-2-enyl-diphosphate synthase: Pnec_0664. Alternatively: 1-Hydroxy-2-methyl-2-butenyl 4-diphosphate + H2O + Oxidized flavodoxin <=> 2-C-Methyl-D-erythritol 2,4-cyclodiphosphate + Reduced flavodoxin (R10859, EC 1.17.7.3). Catalysed by (E)-4-hydroxy-3-methylbut-2-enyl-diphosphate synthase: Pnec_0664.
7) 1-Hydroxy-2-methyl-2-butenyl 4-diphosphate <=> Isopentenyl diphosphate. 1-Hydroxy-2-methyl-2-butenyl 4-diphosphate + 2 Reduced ferredoxin + 2 H+ <=> Isopentenyl diphosphate + 2 Oxidized ferredoxin + H2O (R05884, EC 1.17.7.4). Catalysed by 4-hydroxy-3-methylbut-2-en-1-yl diphosphate reductase: Pnec_1449.
8) Isopentenyl diphosphate <=> Dimethylallyl diphosphate. Reaction R01123.

[Reaction sequence 12 (genes listed for only part of it)]
1) L-Aspartate <=> 4-Phospho-L-aspartate. Reaction R00480 (Pnec_0976), as in step 1 of reaction sequence 6.
2) 4-Phospho-L-aspartate <=> L-Aspartate 4-semialdehyde. Reaction R02291 (Pnec_1053), as in step 2 of reaction sequence 6.
3) L-Aspartate 4-semialdehyde <=> (2S,4S)-4-Hydroxy-2,3,4,5-tetrahydrodipicolinate. L-Aspartate 4-semialdehyde + Pyruvate <=> (2S,4S)-4-Hydroxy-2,3,4,5-tetrahydrodipicolinate + H2O (R10147, EC 4.3.3.7). Catalysed by 4-hydroxy-tetrahydrodipicolinate synthase: Pnec_0991.
4) (2S,4S)-4-Hydroxy-2,3,4,5-tetrahydrodipicolinate <=> 2,3,4,5-Tetrahydrodipicolinate. 2,3,4,5-Tetrahydrodipicolinate + NAD+ + H2O <=> (2S,4S)-4-Hydroxy-2,3,4,5-tetrahydrodipicolinate + NADH + H+ (R04198, EC 1.17.1.8). Catalysed by 4-hydroxy-tetrahydrodipicolinate reductase: Pnec_0253. Alternatively: 2,3,4,5-Tetrahydrodipicolinate + NADP+ + H2O <=> (2S,4S)-4-Hydroxy-2,3,4,5-tetrahydrodipicolinate + NADPH + H+ (R04199, EC 1.17.1.8). Catalysed by 4-hydroxy-tetrahydrodipicolinate reductase: Pnec_0253.
5) 2,3,4,5-Tetrahydrodipicolinate <=> LL-2,6-Diaminoheptanedioate. Reaction R07613.
6) LL-2,6-Diaminoheptanedioate <=> meso-2,6-Diaminoheptanedioate (R02735, EC 5.1.1.7). Catalysed by diaminopimelate epimerase: Pnec_1723.
7) meso-2,6-Diaminoheptanedioate <=> L-Lysine. meso-2,6-Diaminoheptanedioate <=> L-Lysine + CO2 (R00451, EC 4.1.1.20). Catalysed by diaminopimelate decarboxylase: Pnec_0083.

[Reaction sequence 13 (genes listed for only part of it)]
1) GTP <=> 2,5-Diamino-6-(5-phospho-D-ribosylamino)pyrimidin-4(3H)-one. GTP + 4 H2O <=> Formate + 2,5-Diamino-6-(5-phospho-D-ribosylamino)pyrimidin-4(3H)-one + 2 Orthophosphate (R00425, EC 3.5.4.25). Catalysed by 3,4-dihydroxy 2-butanone 4-phosphate synthase / GTP cyclohydrolase II: Pnec_0292.
2) 2,5-Diamino-6-(5-phospho-D-ribosylamino)pyrimidin-4(3H)-one <=> 5-Amino-6-(5'-phosphoribosylamino)uracil. 2,5-Diamino-6-(5-phospho-D-ribosylamino)pyrimidin-4(3H)-one + H2O <=> 5-Amino-6-(5'-phosphoribosylamino)uracil + Ammonia (R03459, EC 3.5.4.26). Catalysed by diaminohydroxyphosphoribosylaminopyrimidine deaminase / 5-amino-6-(5-phosphoribosylamino)uracil reductase: Pnec_0298.
3) 5-Amino-6-(5'-phosphoribosylamino)uracil <=> 5-Amino-6-(5'-phospho-D-ribitylamino)uracil. 5-Amino-6-(5'-phospho-D-ribitylamino)uracil + NADP+ <=> 5-Amino-6-(5'-phosphoribosylamino)uracil + NADPH + H+ (R03458, EC 1.1.1.193). Catalysed by diaminohydroxyphosphoribosylaminopyrimidine deaminase / 5-amino-6-(5-phosphoribosylamino)uracil reductase: Pnec_0298.
4) 5-Amino-6-(5'-phospho-D-ribitylamino)uracil <=> 5-Amino-6-(1-D-ribitylamino)uracil. Reaction R07280.
5) New starting compound: D-Ribulose 5-phosphate <=> L-3,4-Dihydroxybutan-2-one 4-phosphate. D-Ribulose 5-phosphate <=> L-3,4-Dihydroxybutan-2-one 4-phosphate + Formate (R07281, EC 4.1.99.12). Catalysed by 3,4-dihydroxy 2-butanone 4-phosphate synthase / GTP cyclohydrolase II: Pnec_0292.
6) 5-Amino-6-(1-D-ribitylamino)uracil + L-3,4-Dihydroxybutan-2-one 4-phosphate <=> 6,7-Dimethyl-8-(D-ribityl)lumazine. 5-Amino-6-(1-D-ribitylamino)uracil + L-3,4-Dihydroxybutan-2-one 4-phosphate <=> 6,7-Dimethyl-8-(D-ribityl)lumazine + 2 H2O + Orthophosphate (R04457, EC 2.5.1.78). Catalysed by 6,7-dimethyl-8-ribityllumazine synthase: Pnec_0291.
7) 6,7-Dimethyl-8-(D-ribityl)lumazine <=> Riboflavin. 2 6,7-Dimethyl-8-(D-ribityl)lumazine <=> Riboflavin + 5-Amino-6-(1-D-ribitylamino)uracil (R00066, EC 2.5.1.9). Catalysed by riboflavin synthase: Pnec_0299.
8) Riboflavin <=> FMN. Reaction R00549.
9) FMN <=> FAD. Reaction R00161.

[Reaction sequence 14 (genes listed for only part of it)]
1) Ammonia <=> L-Glutamine. ATP + L-Glutamate + Ammonia <=> ADP + Orthophosphate + L-Glutamine (R00253, EC 6.3.1.2). Catalysed by glutamine synthetase: Pnec_0697.
2) L-Glutamine <=> Carbamoyl phosphate. 2 ATP + L-Glutamine + HCO3- + H2O <=> 2 ADP + Orthophosphate + L-Glutamate + Carbamoyl phosphate (R00575, EC 6.3.5.5). Catalysed by carbamoyl-phosphate synthase large subunit: Pnec_0849; carbamoyl-phosphate synthase small subunit: Pnec_0848.
3) Carbamoyl phosphate <=> L-Citrulline. Carbamoyl phosphate + L-Ornithine <=> Orthophosphate + L-Citrulline (R01398, EC 2.1.3.3). Catalysed by ornithine carbamoyltransferase: Pnec_1469.
4) L-Citrulline <=> N-(L-Arginino)succinate. ATP + L-Citrulline + L-Aspartate <=> AMP + Diphosphate + N-(L-Arginino)succinate (R01954, EC 6.3.4.5). Catalysed by argininosuccinate synthase: Pnec_1468.
5) N-(L-Arginino)succinate <=> L-Arginine. N-(L-Arginino)succinate <=> Fumarate + L-Arginine (R01086, EC 4.3.2.1). Catalysed by argininosuccinate lyase: Pnec_1201.
6) L-Arginine <=> CO2 + Ammonia. Reaction R13308.

[Reaction sequence 15 (genes listed for only part of it)]
1) Acetyl-CoA + Oxaloacetate <=> Citrate. Citrate + CoA <=> Acetyl-CoA + H2O + Oxaloacetate (R00351, EC 2.3.3.1). Catalysed by citrate synthase: Pnec_1058.
2) Citrate <=> cis-Aconitate. Citrate <=> cis-Aconitate + H2O (R01325, EC 4.2.1.3). Catalysed by aconitate hydratase 2 / 2-methylisocitrate dehydratase: Pnec_0900.
3) cis-Aconitate <=> Isocitrate. Isocitrate <=> cis-Aconitate + H2O (R01900, EC 4.2.1.3). Catalysed by aconitate hydratase 2 / 2-methylisocitrate dehydratase: Pnec_0900.
4) Isocitrate <=> Glyoxylate. Reaction R00479.
5) Acetyl-CoA + Glyoxylate => (S)-Malate. Reaction R00472 or R00473 then R10612.
6) (S)-Malate <=> Oxaloacetate. (S)-Malate + NAD+ <=> Oxaloacetate + NADH + H+ (R00342, EC 1.1.1.37). Catalysed by malate dehydrogenase: Pnec_1065.

[Reaction sequence 16 (genes listed for only part of it)]
1) L-Valine <=> 3-Methyl-2-oxobutanoic acid. Reaction R01214 (Pnec_1533), as in step 5 of reaction sequence 1.
2) 3-Methyl-2-oxobutanoic acid <=> 2-Dehydropantoate. 5,10-Methylenetetrahydrofolate + 3-Methyl-2-oxobutanoic acid + H2O <=> Tetrahydrofolate + 2-Dehydropantoate (R01226, EC 2.1.2.11). Catalysed by 3-methyl-2-oxobutanoate hydroxymethyltransferase: Pnec_1482.
3) 2-Dehydropantoate <=> (R)-Pantoate. Reaction R02472.
4) New starting compound: L-Aspartate <=> beta-Alanine. Reaction R00489.
5) (R)-Pantoate + beta-Alanine <=> Pantothenate. ATP + (R)-Pantoate + beta-Alanine <=> AMP + Diphosphate + Pantothenate (R02473, EC 6.3.2.1). Catalysed by pantoate--beta-alanine ligase: Pnec_1212.

[Reaction sequence 17 (genes listed for only part of it)]
1) Dimethylallyl diphosphate + Isopentenyl diphosphate <=> Geranyl diphosphate. Dimethylallyl diphosphate + Isopentenyl diphosphate <=> Diphosphate + Geranyl diphosphate (R01658, EC 2.5.1.1). Catalysed by farnesyl diphosphate synthase: Pnec_1423.
2) Geranyl diphosphate + Isopentenyl diphosphate <=> trans,trans-Farnesyl diphosphate. Geranyl diphosphate + Isopentenyl diphosphate <=> Diphosphate + trans,trans-Farnesyl diphosphate (R02003, EC 2.5.1.10). Catalysed by farnesyl diphosphate synthase: Pnec_1423.
3) trans,trans-Farnesyl diphosphate + Isopentenyl diphosphate <=> Geranylgeranyl diphosphate. Reaction R02061.

[Further reactions]
- 3-Oxo-OPC8-CoA <=> OPC6-CoA. OPC6-CoA + Acetyl-CoA <=> CoA + 3-Oxo-OPC8-CoA (R07891, EC 2.3.1.16). Catalysed by acetyl-CoA acyltransferase: Pnec_0964.
- 3-Oxo-OPC6-CoA <=> OPC4-CoA. OPC4-CoA + Acetyl-CoA <=> CoA + 3-Oxo-OPC6-CoA (R07895, EC 2.3.1.16). Catalysed by acetyl-CoA acyltransferase: Pnec_0964.
- 3-Oxo-OPC4-CoA <=> (+)-7-Isojasmonic acid CoA. (+)-7-Isojasmonic acid CoA + Acetyl-CoA <=> CoA + 3-Oxo-OPC4-CoA (R07899, EC 2.3.1.16). Catalysed by acetyl-CoA acyltransferase: Pnec_0964.
- Acetyl-CoA <=> Acetoacetyl-CoA. 2 Acetyl-CoA <=> CoA + Acetoacetyl-CoA (R00238, EC 2.3.1.16, 2.3.1.9). Catalysed by acetyl-CoA C-acetyltransferase: Pnec_0914; acetyl-CoA acyltransferase: Pnec_0964.
- 2-Phosphoglycolate <=> Glycolate. 2-Phosphoglycolate + H2O <=> Glycolate + Orthophosphate (R01334, EC 3.1.3.18). Catalysed by phosphoglycolate phosphatase: Pnec_0398.
- Glycolate + Oxygen <=> Glyoxylate + Hydrogen peroxide (R00475, EC 1.1.3.15). Catalysed by glycolate dehydrogenase iron-sulfur subunit: Pnec_1500.
- Glycine <=> L-Serine. 5,10-Methylenetetrahydrofolate + Glycine + H2O <=> Tetrahydrofolate + L-Serine (R00945, EC 2.1.2.1). Catalysed by glycine hydroxymethyltransferase: Pnec_0307.
- Glycine <=> Ammonia. Glycine + Tetrahydrofolate + NAD+ <=> 5,10-Methylenetetrahydrofolate + Ammonia + CO2 + NADH + H+ (R01221, EC 1.4.1.27). Catalysed by dihydrolipoyl dehydrogenase: Pnec_0996, Pnec_1086; glycine cleavage system H protein: Pnec_0026.

The pathway described above: Biosynthesis of secondary metabolites - Polynucleobacter necessarius
KEGG pathway pne01110
Class: Pathway map
